De Novo Triacylglycerol Biosynthesis TG(20:0/i-14:0/a-17:0) (SMP0034142, PW035044)

Organism: Homo sapiens
Category: Metabolic

Description
A triglyceride (TG, triacylglycerol, TAG, or triacylglyceride) is an ester derived from glycerol and three fatty acids. Triglycerides are the main constituents of body fat in humans and other animals, as well as vegetable fat. They are also present in the blood to enable the bidirectional transference of adipose fat and blood glucose from the liver, and are a major component of human skin oils. (Wikipedia) De novo biosynthesis of triglycerides is also known as the phosphatidic acid pathway, and it is mainly associated with the liver and adipose tissue. All membrane-localized enzymes are coloured dark green in the image. First, dihydroxyacetone phosphate (or glycerone phosphate) from glycolysis is used by the cytosolic enzyme glycerol-3-phosphate dehydrogenase [NAD(+)] to synthesize sn-glycerol 3-phosphate. Second, the mitochondrial outer membrane enzyme glycerol-3-phosphate acyltransferase esterifies an acyl-group to the sn-1 position of sn-glycerol 3-phosphate to form 1-acyl-sn-glycerol 3-phosphate (lysophosphatidic acid or LPA). The next three steps are localized to the endoplasmic reticulum membrane. The enzyme 1-acyl-sn-glycerol-3-phosphate acyltransferase converts LPA into phosphatidic acid (1,2-diacyl-sn-glycerol 3-phosphate) by esterifying an acyl-group to the sn-2 position of the glycerol backbone. Next, magnesium-dependent phosphatidate phosphatase catalyzes the conversion of phosphatidic acid into diacylglycerol. Last, the enzyme diacylglycerol O-acyltransferase synthesizes triacylglycerol from diacylglycerol and a fatty acyl-CoA.

Reactions
1. NADH + Dihydroxyacetone phosphate + Hydrogen Ion => NAD + Glycerol 3-phosphate; catalysed by Glycerol-3-phosphate dehydrogenase [NAD(+)], cytoplasmic (GPD1)
2. Eicosanoyl-CoA + Glycerol 3-phosphate => Coenzyme A + LPA(20:0/0:0); catalysed by Glycerol-3-phosphate acyltransferase 1, mitochondrial (GPAM)
3. LPA(20:0/0:0) + Isotetradecanoyl-CoA => Coenzyme A + PA(20:0/i-14:0); catalysed by 1-acyl-sn-glycerol-3-phosphate acyltransferase alpha (AGPAT1)
4. Water + PA(20:0/i-14:0) => DG(20:0/i-14:0/0:0) + Phosphate; catalysed by Phosphatidate phosphatase LPIN1 (LPIN1)
5. DG(20:0/i-14:0/0:0) + Anteisoheptadecanoyl-CoA => Coenzyme A + TG(20:0/i-14:0/a-17:0); catalysed by Diacylglycerol O-acyltransferase 1 (DGAT1)

Linked pathways
Glycolysis via Dihydroxyacetone phosphate

Proteins
Glycerol-3-phosphate acyltransferase 1, mitochondrial (GPAM, Q9HCL2); Glycerol-3-phosphate dehydrogenase [NAD(+)], cytoplasmic (GPD1, P21695); 1-acyl-sn-glycerol-3-phosphate acyltransferase alpha (AGPAT1, Q99943); Diacylglycerol O-acyltransferase 1 (DGAT1, O75907); Phosphatidate phosphatase LPIN1 (LPIN1, Q14693)

Metabolites
Anteisoheptadecanoyl-CoA; Coenzyme A; DG(20:0/i-14:0/0:0); Dihydroxyacetone phosphate; Eicosanoyl-CoA; Glycerol 3-phosphate; Hydrogen Ion; Isotetradecanoyl-CoA; LPA(20:0/0:0); NAD; NADH; PA(20:0/i-14:0); Phosphate; TG(20:0/i-14:0/a-17:0); Water

References
PMID 18238778, PMID 21873652, PMID 16214399, PMID 8944226, PMID 24549054, PMID 7772607, PMID 14702039, PMID 17974005